Cardiolipin Biosynthesis CL(20:4(5Z,8Z,11Z,14Z)/16:0/20:2(11Z,14Z)/20:5(5Z,8Z,11Z,14Z,17Z)) (SMP0681960)

Organism: Rattus norvegicus
Category: Metabolite Pathway / Metabolic

Summary:
Cardiolipin (CL) is an important component of the inner mitochondrial membrane where it constitutes about 20% of the total lipid composition. It is essential for the optimal function of numerous enzymes that are involved in mitochondrial energy metabolism (Wikipedia). Cardiolipin biosynthesis occurs mainly in the mitochondria, but there also exists an alternative synthesis route for CDP-diacylglycerol that takes place in the endoplasmic reticulum. This second route may supplement this pathway. All membrane-localized enzymes are coloured dark green in the image. First, dihydroxyacetone phosphate (or glycerone phosphate) from glycolysis is used by the cytosolic enzyme glycerol-3-phosphate dehydrogenase [NAD(+)] to synthesize sn-glycerol 3-phosphate. Second, the mitochondrial outer membrane enzyme glycerol-3-phosphate acyltransferase esterifies an acyl-group to the sn-1 position of sn-glycerol 3-phosphate to form 1-acyl-sn-glycerol 3-phosphate (lysophosphatidic acid or LPA). Third, the enzyme 1-acyl-sn-glycerol-3-phosphate acyltransferase converts LPA into phosphatidic acid (PA or 1,2-diacyl-sn-glycerol 3-phosphate) by esterifying an acyl-group to the sn-2 position of the glycerol backbone. PA is then transferred to the inner mitochondrial membrane to continue cardiolipin synthesis. Fourth, magnesium-dependent phosphatidate cytidylyltransferase catalyzes the conversion of PA into CDP-diacylglycerol. Fifth, CDP-diacylglycerol--glycerol-3-phosphate 3-phosphatidyltransferase synthesizes phosphatidylglycerophosphate (PGP). Sixth, phosphatidylglycerophosphatase and protein-tyrosine phosphatase dephosphorylates PGP to form phosphatidylglycerol (PG). Last, cardiolipin synthase catalyzes the synthesis of cardiolipin by transferring a phosphatidyl group from a second CDP-diacylglycerol to PG. It requires a divalent metal cation cofactor.

References:
PMID 15057822, PMID 22673903, PMID 15489334, PMID 15632090